Threonine and Lysine Metabolism in an organism or community that the file does not name
Subsystem of SRR9219898.asm1 (Gibbons-Lab/2021_microbiome_course_data), a genome-scale metabolic model of an organism or community that the file does not name. It holds 19 reactions and 32 genes.
The model file names no subsystems; reactions are grouped by the subsystem or pathway that their identifiers have in BiGG, VMH, KEGG or MetaCyc, so a group may be only a fragment of its pathway.

reaction | equation | compartment | EC | gene rule | PMID
ASPK: Aspartate kinase | L-Aspartate + ATP <-> 4-Phospho-L-aspartate + ADP | cytosol | 2.7.2.4 | k141_14_15 or k141_151_28 or k141_220_21 | -
ASAD: Aspartate-semialdehyde dehydrogenase | L-Aspartate 4-semialdehyde + NADP+ + Phosphate <-> 4-Phospho-L-aspartate + H+ + NADPH | cytosol | 1.2.1.11 | k141_21_6 or k141_45_50 | -
ATHRDHr: L-allo-threonine dehydrogenase | L-Allo-threonine + NADP+ <-> L-2-Amino-3-oxobutanoate + H+ + NADPH | cytosol | 1.1.1.381 | k141_85_31 | -
AOBUTDs: L-2-amino-3-oxobutanoate decarboxylation (spontaneous) | L-2-Amino-3-oxobutanoate + H+ -> Aminoacetone + CO2 | cytosol | 1.1.1.381 | none (spontaneous) | -
APPLDHr: Aminopropanol dehydrogenase reversible | Aminoacetone + H+ + NADH <-> 1-Aminopropan-2-ol + NAD+ | cytosol | 1.1.1.75, 2.3.1.37 | k141_151_23 | -
HSDy: Homoserine dehydrogenase (NADPH) | L-Homoserine + NADP+ <-> L-Aspartate 4-semialdehyde + H+ + NADPH | cytosol | 1.1.1.3 | k141_151_28 or k141_220_21 | -
DHDPS: Dihydrodipicolinate synthase | L-Aspartate 4-semialdehyde + Pyruvate -> 2,3-Dihydrodipicolinate + 2 H2O + H+ | cytosol | - | k141_32_55 or k141_86_23 | -
DHDPRy: Dihydrodipicolinate reductase (NADPH) | 2,3-Dihydrodipicolinate + H+ + NADPH -> NADP+ + 2,3,4,5-Tetrahydrodipicolinate | cytosol | 1.3.1.26 | k141_25_106 | -
THDPS: Tetrahydrodipicolinate succinylase | H2O + Succinyl-CoA + 2,3,4,5-Tetrahydrodipicolinate -> CoA + N-Succinyl-2-L-amino-6-oxoheptanedioate | cytosol | 2.3.1.117 | k141_184_37 or k141_44_85 | -
SDPTA: Succinyldiaminopimelate transaminase | 2-Oxoglutarate + N-Succinyl-LL-2,6-diaminoheptanedioate <-> L-Glutamate + N-Succinyl-2-L-amino-6-oxoheptanedioate | cytosol | 2.6.1.17 | k141_108_77 or k141_143_20 or k141_232_49 or k141_33_22 or k141_40_33 or k141_45_93 or k141_50_69 | -
HSK: Homoserine kinase | ATP + L-Homoserine -> ADP + H+ + O-Phospho-L-homoserine | cytosol | 2.7.1.39 | k141_220_20 | -
THRS: Threonine synthase | H2O + O-Phospho-L-homoserine -> Phosphate + L-Threonine | cytosol | 4.2.3.1 | k141_220_19 | -
THRA: Threonine aldolase | L-Threonine -> Acetaldehyde + Glycine | cytosol | 4.1.2.48, 4.1.2.5 | k141_50_33 or k141_94_72 | -
PTHRpp: Phospho-L-threonine phosphatase (periplasmic) | H2O + L-Threonine O-3-phosphate -> Phosphate + L-Threonine | periplasm | 3.1.3 | k141_14_50 or k141_44_11 | -
SDPDS: Succinyl-diaminopimelate desuccinylase | H2O + N-Succinyl-LL-2,6-diaminoheptanedioate -> LL-2,6-Diaminoheptanedioate + Succinate | cytosol | 3.5.1.18 | k141_133_9 or k141_32_47 | -
DAPE: Diaminopimelate epimerase | LL-2,6-Diaminoheptanedioate <-> Meso-2,6-Diaminoheptanedioate | cytosol | 5.1.1.7 | k141_172_41 | -
DAPDC: Diaminopimelate decarboxylase | Meso-2,6-Diaminoheptanedioate + H+ -> CO2 + L-Lysine | cytosol | 4.1.1.20 | k141_236_59 | -
LYSDC: Lysine decarboxylase | H+ + L-Lysine -> 1,5-Diaminopentane + CO2 | cytosol | 4.1.1.18 | k141_14_114 or k141_14_129 or k141_184_16 | -
THRA2: L-allo-Threonine Aldolase | L-Allo-threonine -> Acetaldehyde + Glycine | cytosol | - | k141_50_33 or k141_94_72 | -